AGORA2 Helicobacter pylori GAM249T: Respiration
Organism: Helicobacter pylori GAM249T
6 reactions and 6 genes.
Reactions are grouped by the subsystem they have in other AGORA2 strains.

reaction | equation | compartment | EC | gene rule | PMID
ATP synthase (four protons for one ATP), periplasmatic | ADP [cytoplasm] + 4 proton [periplasm] + hydrogenphosphate [cytoplasm] -> ATP [cytoplasm] + Water [cytoplasm] + 3 proton [cytoplasm] | several | - | - | -
cytochrome-c oxidase (2 protons) | 2 Ferrocytochrome C + 2 proton + 0.5 O2 -> 2 Ferricytochrome c + Water | cytoplasm | 1.9.3.1 | HMPREF1410_RS09785 or HMPREF1410_RS09780 or HMPREF1410_RS09775 or HMPREF1410_RS09770 | -
Cytochrome oxidase, proton pump (Menaquinol), periplasmatic | 4 proton [cytoplasm] + Menaquinol 8 [cytoplasm] + 0.5 O2 [cytoplasm] -> Water [cytoplasm] + 4 proton [periplasm] + Menaquinone 8 [cytoplasm] | several | - | - | -
Fe2 NAD oxidoreductase | 2 Fe2+ + proton + Nicotinamide adenine dinucleotide <-> 2 Fe3+ + Nicotinamide adenine dinucleotide - reduced | cytoplasm | - | HMPREF1410_RS08515 | -
flavin reductase (NAD) | proton + Nicotinamide adenine dinucleotide - reduced + Riboflavin -> Nicotinamide adenine dinucleotide + Reduced riboflavin | cytoplasm | 1.5.1.36, 1.5.1.41 | HMPREF1410_RS04795 | -
NADH dehydrogenase (ubiquinone-8 & 3.5 protons), periplasmatic | 4.5 proton [cytoplasm] + Nicotinamide adenine dinucleotide - reduced [cytoplasm] + Ubiquinone-8 [cytoplasm] -> 3.5 proton [periplasm] + Nicotinamide adenine dinucleotide [cytoplasm] + Ubiquinol-8 [cytoplasm] | several | - | - | -